Glyoxylate Metabolism in an organism or community that the file does not name
Subsystem of SRR9220554.asm1 (Gibbons-Lab/2021_microbiome_course_data), a genome-scale metabolic model of an organism or community that the file does not name. It holds 4 reactions and 3 genes.
The model file names no subsystems; reactions are grouped by the subsystem or pathway that their identifiers have in BiGG, VMH, KEGG or MetaCyc, so a group may be only a fragment of its pathway.

1. Dehydroglycine Hydratase (DHGLYH)
   Dehydroglycine + H2O + H+ => Glyoxylate + Ammonium  (cytosol)
   Genes: none (spontaneous)

2. Glyoxalate carboligase (GLXCL), EC 4.1.1.47
   2 Glyoxylate + H+ => 2-Hydroxy-3-oxopropanoate + CO2  (cytosol)
   Genes: k141_11_123

3. Glycolate dehydrogenase (NADP) (GLYCLTDy), EC 1.1.1.79
   Glyoxylate + H+ + NADPH => Glycolate + NADP+  (cytosol)
   Genes: k141_23_350

4. Glycerate kinase (GLYCK), EC 2.7.1.31
   ATP + (R)-Glycerate => 3-Phospho-D-glycerate + ADP + H+  (cytosol)
   Genes: k141_17_37

Genes: k141_11_123, k141_17_37, k141_23_350